One subsystem of iCN718 strain model 470.2928, a genome-scale metabolic model of Acinetobacter baumannii strain 470.2928: 119 reactions.

Boundary reactions, extracellular space, both ways: CO2; Sodium; Nitrite; O2; H+; Maltose C12H22O11; D-Fructose; D-Glucose; D Gluconate C6H11O7; D-Mannitol; N-Acetyl-D-glucosamine; Sucrose C12H22O11; Trehalose; D-Glycerate 2-phosphate; 3-Phospho-D-glycerate; Acetate; 2-Oxoglutarate; Citrate; Formate; Fumarate; Succinate; Isocitrate; L-Malate; Glycolate C2H3O3; Nitrate; Phosphate; Sulfate; L-Alanine; L-Arginine; L-Asparagine; L-Aspartate; L-Cysteine; D-Alanine; D-Glutamate; L-Glutamine; L-Glutamate; Glycine; L-Histidine; L-Isoleucine; L-Leucine; L-Lysine; L-Methionine; L-Phenylalanine; L-Proline; L-Serine; L-Threonine; L-Tryptophan; L-Tyrosine; L-Valine; D-Serine; Ornithine; Putrescine; Spermidine; Urea CH4N2O; Choline C5H14NO; Adenosine; Cytidine; Deoxyadenosine; Deoxycytidine; Deoxyguanosine; Thymidine C10H14N2O5; Deoxyuridine; Guanosine; Uridine; Cytosine; Xanthine; Uracil; Taurine C2H7NO3S; Ethanolamine; Glycine betaine; Benzoate; Ammonium; Chloride; Magnesium; H2O; L-Arabinose; D-Glucarate; D-Galactose; D-Mannose; Galactitol; D-Sorbitol; Glycerol; L-Fucose; D-Gluconate; Glycerol 3-phosphate; D-Xylose; L-Lactate; D-Glucose 6-phosphate; D-Ribose; L-Rhamnose; Melibiose C12H22O11; D-Aspartate; D-Glucosamine; 1,3-Propanediol; 2-Oxobutanoate; L-tartrate; D-Glucose 1-phosphate; D-Fructose 6-phosphate; Beta Methylglucoside C7H14O6; Ribitol; Maltotriose C18H32O16; Myo-Inositol; Propionate (n-C3:0); D-Galactarate; Glyoxylate; Inosine; Gly glu L C7H11N2O5; Acetoacetate; N-Acetyl-D-mannosamine; D-Malate; 4 Hydroxyphenylacetic acid C8H8O3; 3 Hydroxyphenylacetic acid C8H8O3; Tyramine; D-Allose; L-Lyxose; Pyruvate; D-Galacturonate; Phenethylamine; Lactose C12H22O11.

Subsystem: Extracellular exchange